GCF_001425485 (apachecolab/GEM-Generation-Pipeline): genome-scale metabolic model of an organism or community that the file does not name
File GCF_001425485.xml in the GitHub repository apachecolab/GEM-Generation-Pipeline.

The model has 2668 reactions, 1745 metabolites and 1327 genes. Metabolites by compartment: cytosol 1171, periplasm 303, extracellular space 271.
The model file names no subsystems; reactions are grouped by the subsystem or pathway that their identifiers have in BiGG, VMH, KEGG or MetaCyc, so a group may be only a fragment of its pathway.

Subsystems (reactions, genes):
- Exchange and demand reactions: 274, 0
- Transport, Inner Membrane: 233, 196
- Alternate Carbon Metabolism: 141, 146
- Fatty Acid Metabolism: 138, 10
- Transport: 129, 153
- Cofactor and Prosthetic Group Biosynthesis: 115, 99
- Glycerophospholipid metabolism: 107, 19
- Transport, Outer Membrane Porin: 102, 4
- Nucleotide Salvage Pathway: 94, 95
- Transport, Outer Membrane: 81, 14
- Inorganic Ion Transport and Metabolism: 80, 81
- PHAs Metabolism: 72, 3
- Cell Envelope Biosynthesis: 49, 36
- Arginine and proline metabolism: 49, 42
- Membrane Lipid Metabolism: 43, 23
- Murein Recycling: 32, 36
- Oxidative Phosphorylation: 31, 51
- Cholesterol degradation: 29, 4
- Transport, extracellular: 28, 24
- Transport, ABC system: 28, 43
- Purine and Pyrimidine Biosynthesis: 26, 32
- Alternate Carbon and Nitrogen source, Amines and Polyamines Metabolism: 24, 21
- Valine, leucine, and isoleucine metabolism: 23, 24
- Reactions with no subsystem: 23, 21
- Glycolysis / Gluconeogenesis: 23, 35
- Tyrosine, Tryptophan, and Phenylalanine Metabolism: 22, 31
- Methionine Metabolism: 20, 25
- Transport, solvent extrusion: 19, 13
- Histidine metabolism: 19, 21
- Threonine and Lysine Metabolism: 17, 24
- Murein Biosynthesis: 16, 13
- Lysine metabolism: 15, 13
- Pyruvate metabolism: 15, 16
- Alternate Carbon and Nitrogen source, Dipeptide Metabolism: 14, 2
- Cysteine Metabolism: 14, 26
- Citric Acid Cycle: 14, 13
- Butanoate metabolism: 13, 16
- Carbohydrates and related molecules: 12, 10
- Pentose phosphate pathway: 12, 13
- Folate Metabolism: 12, 15
- Amino acids and related molecules: 12, 8
- Nucleotide Metabolism: 11, 6
- Nitrogen metabolism: 11, 11
- ATP-driven transport: 11, 15
- Starch and sucrose metabolism: 11, 7
- Glycine and Serine Metabolism: 10, 20
- Alternate Carbon and Nitrogen source, D Amino acids Metabolism: 9, 1
- Lipids: 9, 10
- Iron uptake and metabolism: 9, 9
- Xenobiotic tolerance: 9, 5
- Aromatic Compounds Degradation, B Ketoadipate pathway: 8, 12
- Glycine, serine and threonine metabolism: 8, 6
- Fatty Acid Degradation: 8, 7
- Cofactor and Prosthetic Group Metabolism: 8, 9
- 4 hydroxyphenylacetate catabolism: 7, 3
- Alternate Carbon, Levulinate Metabolism: 7, 1
- Methylglyoxal Metabolism: 7, 15
- Glyoxylate and dicarboxylate metabolism: 7, 11
- Valine, leucine and isoleucine degradation: 7, 9
- Fatty acid activation: 7, 1
- Phosphate and sulfur: 7, 1
- Anaplerotic Reactions: 7, 7
- Central Metabolism: 6, 7
- Nucleotides and nucleic acids: 6, 4
- Aromatic Compounds Degradation, Nicotinic acid pathway: 6, 7
- Propanoate metabolism: 6, 4
- Vitamins and Cofactor Biosynthesis: 6, 3
- Purine metabolism: 6, 5
- Alanine and Aspartate Metabolism: 6, 12
- Sulfur metabolism: 6, 7
- Pyrimidine catabolism: 6, 6
- Secondary transporters: 6, 4
- Glutamate metabolism: 6, 11
- Metabolite Repair: 6, 1
- Amino Acid Metabolism: 5, 5
- Phenylalanine, tyrosine and tryptophan biosynthesis: 5, 4
- Heavy Metal Tolerance: 5, 3
- Polyprenyl Metabolism: 5, 3
- Tyrosine metabolism: 5, 5
- Fructose and mannose metabolism: 4, 8
- Other Amino Acid Metabolism: 4, 3
- Selenoamino acid metabolism: 4, 3
- Lysine biosynthesis: 4, 4
- Fatty acid synthesis: 4, 6
- Glycolysis: 3, 4
- Glyoxylate Metabolism: 3, 4
- Alternate Carbon, Ascorbate and Aldarate Metabolism: 3, 2
- Amino acid metabolism: Valine, Leucine and Isoleucine biosynthesis: 3, 4
- Nucleotides: 3, 4
- TCA cycle: 3, 5
- Stickland Reaction: 3, 3
- Glycerolipid metabolism: 3, 8
- Redox Metabolism: 3, 6
- Tryptophan metabolism: 3, 6
- Lysine degradation: 3, 2
- Aromatic Compound degradation: 3, 1
- Cell Envelope Biosynthesis, Cellulose Metabolism: 3, 3
- Pyrimidine metabolism: 3, 3
- Carbohydrate Metabolism: 3, 3
- Channel-type facilitator: 3, 8
- Cell Wall/Membrane/Envelope Metabolism: 3, 3
- Inositol phosphate metabolism: 3, 2
- Phenylalanine metabolism: 3, 2
- Pantothenate and CoA biosynthesis: 2, 1
- Benzoate degradation: 2, 4
- Purine metabolism (De novo): 2, 3
- beta-Alanine metabolism: 2, 2
- Pentose and glucuronate interconversions: 2, 2
- Lipid Metabolism: 2, 2
- Transport of unknown mechanism: 2, 1
- ROS Detoxification: 2, 3
- Oxidoreduction of electron transfer metabolites: 2, 2
- Aromatic Compounds Degradation, Phenylacetyl CoA Catabolom: 2, 1
- Energy Metabolism: 2, 1
- Folate biosynthesis: 2, 3
- Riboflavin metabolism: 2, 1
- Membrane bioenergetics: 2, 1
- Cholesterol metabolism: 2, 1
- PEP-dependent transporter: 2, 2
- Aromatic Compounds Degradation, Toluene Pathway: 2, 0
- Mannan Metabolism: 2, 0
- Terpenoid backbone biosynthesis: 2, 1
- Mannitol Metabolism: 2, 1
- NAD Metabolism: 2, 2
- Biomass and maintenance functions: 2, 2
- Vitamin B6 metabolism: 2, 2
- Thiamine metabolism: 2, 1
- Urea cycle and metabolism of amino groups: 1, 2
- Cofactor and Prosthetic Group Biosynthesis, Thiamine Metabolism: 1, 0
- PHB byosynthesis: 1, 1
- Glycolysis/Gluconeogensis/Butanoate metabolism: 1, 0
- Alternate Carbon, Butanediol Metabolism: 1, 7
- Vitamins & Cofactor Biosynthesis: 1, 0
- Coenzymes and prosthetic groups: 1, 1
- 1 2 Propanediol Catabolism: 1, 1
- Ubiquinone Biosynthesis: 1, 1
- Cofactor and Prosthetic Group Biosynthesis, Pantothenate and CoA Biosynthesis: 1, 1
- arsenate detoxification II: 1, 1
- Alternate Carbon and Nitrogen source, Nucleotide Metabolism: 1, 1
- Other function: 1, 1
- Carbon metabolism: 1, 3
- Sulfite metabolism: 1, 2
- Alternate Carbon and Nitrogen source, Ectoine Metabolism: 1, 1
- Inositol Metabolism: 1, 2
- Methane metabolism: 1, 8
- Galactose metabolism: 1, 2
- One carbon pool by folate: 1, 2
- Vitamin B12 and protoheme metabolism: 1, 0
- Membrane Metabolism: 1, 0
- Calvin cycle/Pentose phosphate pathway: 1, 1
- Citrate cycle (TCA cycle): 1, 1
- Inorganic polyphosphates metabolism: 1, 1
- Fatty acid elongation: 1, 4
- Cofactor and Prosthetic Group Biosynthesis, Terpenoid backbone biosynthesis: 1, 0
- Cysteine and methionine metabolism: 1, 0
- Nicotinate and nicotinamide metabolism: 1, 1
- Other: 1, 0
- NO3 transport: 1, 1
- Glutathione metabolism: 1, 2
- Aromatic Acid Breakdown: 1, 1
- ORN transport: 1, 1
- Porphyrin and chlorophyll metabolism: 1, 1
- Gluconeogenesis: 1, 0
- Glyoxylate Biosynthesis: 1, 0
- Aromatic Compounds Degradation, Homogentisate pathway: 1, 1
- Amino acid metabolism: Proline and Arginine metabolism: 1, 0
- Translation: 1, 2
- Pyridoxine Metabolism: 1, 1
- Raffinose Metabolism: 1, 0
- Glycogen and sucrose metabolism: 1, 1
- Alanine, aspartate and glutamate metabolism: 1, 1
- Aminosugar metabolism: 1, 1
- Amino sugar and nucleotide sugar metabolism: 1, 1
- UREA CYCLE: 1, 7
- Xylan Metabolism: 1, 1

Biomass reaction Biomass reaction: 0.000223 10-Formyltetrahydrofolate + 0.513689 L-Alanine + 0.000223 S-Adenosyl-L-methionine + 0.295792 L-Arginine + 0.241055 L-Asparagine + 0.241055 L-Aspartate + 54.1248 ATP + 0.005205 Calcium + 0.005205 Chloride + 0.000576 Coenzyme A + 0.0001 Co2+ + 0.133508 CTP + 0.000709 Copper + 0.09158 L-Cysteine + 0.026166 DATP + 0.027017 DCTP + 0.027017 DGTP + 0.026166 DTTP + 0.000223 Flavin adenine dinucleotide oxidized + 0.006715 Fe2+ + 0.007808 Iron (Fe3+) + 0.26316 L-Glutamine + 0.26316 L-Glutamate + 0.612638 Glycine + 0.215096 GTP + 48.6015 H2O + 0.094738 L-Histidine + 0.290529 L-Isoleucine + 0.195193 Potassium + 0.450531 L-Leucine + 0.343161 L-Lysine + 0.153686 L-Methionine + 0.008675 Magnesium + 0.000223 5,10-Methylenetetrahydrofolate + 0.000691 Manganese + 0.0001 Menaquinol 8 + 0.001831 Nicotinamide adenine dinucleotide + 0.000447 Nicotinamide adenine dinucleotide phosphate + 0.185265 L-Phenylalanine + 0.221055 L-Proline + 0.000223 Pyridoxal 5'-phosphate + 0.000223 Riboflavin C17H20N4O6 + 0.215792 L-Serine + 0.004338 Sulfate + 0.000223 5,6,7,8-Tetrahydrofolate + 0.000223 Thiamine diphosphate + 0.253687 L-Threonine + 0.056843 L-Tryptophan + 0.137896 L-Tyrosine + 0.1 Undecaprenyl-diphospho-N-acetylmuramoyl-(N-acetylglucosamine)-L-ala-D-glu-meso-2,6-diaminopimeloyl-D-ala-D-ala + 0.144104 UTP + 0.423162 L-Valine + 0.000341 Zinc => 53.95 ADP + 53.95 H+ + 53.9457 Phosphate + 0.773903 Diphosphate